Folate biosynthesis in Escherichia coli O78:H11 (strain H10407 / ETEC)
Subsystem of Path2Models BMID000000142132, a genome-scale metabolic model of Escherichia coli O78:H11 (strain H10407 / ETEC). It holds 27 reactions and 19 genes.
The model assigns no subsystems; reactions are grouped by the KEGG pathway of their KEGG reaction, so a group may be only a fragment of its pathway. Arrows are two-way because the pipeline did not curate directions.

1. dihydrofolate:NAD+ oxidoreductase, EC 1.5.1.3
   H(+) + NADH(2-) + folate <-> dihydrofolate(2-) + NAD(+)  (intracellular)
   Genes: ETEC_0048

2. 5,6,7,8-tetrahydrofolate:NAD+ oxidoreductase, EC 1.5.1.3
   H(+) + NADH(2-) + dihydrofolate(2-) <-> (6S)-5,6,7,8-tetrahydrofolate + NAD(+)  (intracellular)
   Genes: ETEC_0048 or ETEC_1640

3. 5,6,7,8-tetrahydrofolate:NAD+ oxidoreductase, EC 1.5.1.3
   2 H(+) + 2 NADH(2-) + folate <-> (6S)-5,6,7,8-tetrahydrofolate + 2 NAD(+)  (intracellular)
   Genes: ETEC_0048

4. 5,6,7,8-tetrahydrofolate:NADP+ oxidoreductase, EC 1.5.1.3
   H(+) + dihydrofolate(2-) + NADPH <-> NADP(+) + (6S)-5,6,7,8-tetrahydrofolate  (intracellular)
   Genes: ETEC_0048 or ETEC_1640

5. dihydrofolate:NADP+ oxidoreductase, EC 1.5.1.3
   H(+) + NADPH + folate <-> dihydrofolate(2-) + NADP(+)  (intracellular)
   Genes: ETEC_0048

6. 7,8-dihydropteroate:L-glutamate ligase (ADP-forming), EC 6.3.2.12, 6.3.2.17
   H(+) + dihydrofolate(2-) + ADP + phosphate <-> ATP + L-glutamate + 7,8-dihydropteroate  (intracellular)
   Genes: ETEC_2451

7. 2-amino-4-hydroxy-6-hydroxymethyl-7,8-dihydropteridine-diphosphate:4-aminobenzoate 2-amino-4-hydroxydihydropteridine-6-methenyltransferase, EC 2.5.1.15
   2-Amino-4-hydroxy-6-hydroxymethyl-7,8-dihydropteridine diphosphate + 4-aminobenzoate <-> diphosphate(3-) + 7,8-dihydropteroate  (intracellular)
   Genes: ETEC_3442

8. 2-amino-4-hydroxy-6-hydroxymethyl-7,8-dihydropteridine:4-aminobenzoate 2-amino-4-hydroxydihydropteridine-6-methenyltransferase, EC 2.5.1.15
   H2O + 7,8-dihydropteroate <-> 4-aminobenzoate + 2-amino-6-(hydroxymethyl)-7,8-dihydropteridin-4-ol  (intracellular)
   Genes: ETEC_3442

9. ATP:2-amino-4-hydroxy-6-hydroxymethyl-7,8-dihydropteridine 6'-pyrophosphotransferase, EC 2.7.6.3
   H(+) + 2-Amino-4-hydroxy-6-hydroxymethyl-7,8-dihydropteridine diphosphate + AMP <-> ATP + 2-amino-6-(hydroxymethyl)-7,8-dihydropteridin-4-ol  (intracellular)
   Genes: ETEC_0138

10. 2-amino-4-hydroxy-6-(D-erythro-1,2,3-trihydroxypropyl)-7,8-dihydropteridine glycolaldehyde-lyase, EC 4.1.2.25
   7,8-dihydroneopterin <-> glycolaldehyde + 2-amino-6-(hydroxymethyl)-7,8-dihydropteridin-4-ol  (intracellular)
   Genes: ETEC_3329

11. 4-amino-4-deoxychorismate pyruvate-lyase, EC 4.1.3.38
   H(+) + pyruvate + 4-aminobenzoate <-> 4-amino-4-deoxychorismate(1-)  (intracellular)
   Genes: ETEC_1161

12. chorismate:L-glutamine aminotransferase, EC 2.6.1.85
   chorismate(2-) + L-glutamine zwitterion <-> 4-amino-4-deoxychorismate(1-) + L-glutamate  (intracellular)
   Genes: ETEC_1844 or ETEC_3611

13. Tetrahydrofolyl-[Glu](n):L-glutamate gamma-ligase (ADP-forming), EC 6.3.2.17
   Tetrahydrofolyl-[Glu](n) + ATP + L-glutamate <-> Tetrahydrofolyl-[Glu](n) + ADP + phosphate  (intracellular)
   Genes: ETEC_2451

14. Tetrahydrofolate:L-glutamate gamma-ligase (ADP-forming), EC 6.3.2.17
   ATP + (6S)-5,6,7,8-tetrahydrofolate + L-glutamate <-> a tetrahydrofolate-glutamate + ADP + phosphate  (intracellular)
   Genes: ETEC_2451

15. GTP 8,9-lyase (cyclic pyranopterin monophosphate-forming), EC 4.1.99.18
   H2O + GTP <-> diphosphate(3-) + cyclic pyranopterin monophosphate hydrate  (intracellular)
   Genes: ETEC_0846 or ETEC_0848

16. R09395
   cyclic pyranopterin monophosphate hydrate + 2 a sulfur acceptor <-> Molybdopterin  (intracellular)
   Genes: ETEC_0849 or ETEC_0850

17. 5,6,7,8-tetrahydrofolate:NADP+ oxidoreductase, EC 1.5.1.3
   2 H(+) + 2 NADPH + folate <-> 2 NADP(+) + (6S)-5,6,7,8-tetrahydrofolate  (intracellular)
   Genes: ETEC_0048

18. 7-aminomethyl-7-carbaguanine:NADP+ oxidoreductase, EC 1.7.1.13
   3 H(+) + 7-cyano-7-deazaguanine + 2 NADPH <-> 7-ammoniomethyl-7-deazaguanine + 2 NADP(+)  (intracellular)
   Genes: ETEC_2984

19. GTP 8,9-hydrolase, EC 3.5.4.16
   H(+) + H2O + GTP <-> Formamidopyrimidine nucleoside triphosphate  (intracellular)
   Genes: ETEC_2288

20. formamidopyrimidine nucleoside triphosphate amidohydrolase, EC 3.5.4.16
   H2O + Formamidopyrimidine nucleoside triphosphate <-> 2 H(+) + formate + triaminopyrimidine triphosphate  (intracellular)
   Genes: ETEC_2288

21. 2,5-Diaminopyrimidine nucleoside triphosphate mutase, EC 3.5.4.16
   H(+) + triaminopyrimidine triphosphate <-> 2,5-Diamino-6-(5'-triphosphoryl-3',4'-trihydroxy-2'-oxopentyl)- amino-4-oxopyrimidine  (intracellular)
   Genes: ETEC_2288

22. 2-Amino-4-hydroxy-6-(erythro-1,2,3-trihydroxypropyl) dihydropteridine triphosphate hydrolase, EC 3.5.4.16
   H(+) + H2O + 7,8-dihydroneopterin 3'-triphosphate(4-) <-> 2,5-Diamino-6-(5'-triphosphoryl-3',4'-trihydroxy-2'-oxopentyl)- amino-4-oxopyrimidine  (intracellular)
   Genes: ETEC_2288

23. 7-carboxy-7-carbaguanine:ammonia ligase (ADP-forming), EC 6.3.4.20
   H(+) + H2O + 7-cyano-7-deazaguanine + ADP + phosphate <-> NH4(+) + ATP + 7-carboxy-7-deazaguanine  (intracellular)
   Genes: ETEC_0497

24. 6-carboxy-5,6,7,8-tetrahydropterin ammonia-lyase, EC 4.3.99.3
   H(+) + 6-carboxy-5,6,7,8-tetrahydropterin <-> NH4(+) + 7-carboxy-7-deazaguanine  (intracellular)
   Genes: ETEC_2970

25. 2-Amino-4-hydroxy-6-(erythro-1,2,3-trihydroxypropyl) dihydropteridine triphosphate phosphohydrolase (alkaline optimum), EC 3.1.3.1
   3 H2O + 7,8-dihydroneopterin 3'-triphosphate(4-) <-> 2 H(+) + 3 phosphate + 7,8-dihydroneopterin  (intracellular)
   Genes: ETEC_0436

26. 2-amino-4-hydroxy-6-(erythro-1,2,3-trihydroxypropyl) dihydropteridine triphosphate lyase, EC 4.2.3.12
   H(+) + triphosphate(4-) + 6-pyruvoyl-5,6,7,8-tetrahydropterin <-> H(+) + 7,8-dihydroneopterin 3'-triphosphate(4-)  (intracellular)
   Genes: ETEC_2958

27. 7,8-dihydroneopterin 3'-triphosphate acetaldehyde-lyase (6-carboxy-5,6,7,8-tetrahydropterin and triphosphate-forming), EC 4.1.2.50
   H(+) + H2O + 7,8-dihydroneopterin 3'-triphosphate(4-) <-> 2 H(+) + 6-carboxy-5,6,7,8-tetrahydropterin + triphosphate(4-) + acetaldehyde  (intracellular)
   Genes: ETEC_2958